AGORA2 Escherichia coli P0299917 9: Pentose phosphate pathway
Organism: Escherichia coli P0299917 9
28 reactions and 26 genes.

reaction | equation | compartment | EC | gene rule | PMID
5-dehydro-D-gluconate reductase | 5-Dehydro-D-gluconate + H+ + NADPH ⇌ D-gluconate + NADP+ | cytosol | 1.1.1.69 | ECP02999179_RS26715 | -
gluconokinase | ATP + D-gluconate → 6-Phospho-D-gluconate + ADP + H+ | cytosol | 2.7.1.12 | ECP02999179_RS21775 or ECP02999179_RS26725 | -
6-phosphogluconate dehydratase | 6-Phospho-D-gluconate → 2-Dehydro-3-deoxy-D-gluconate 6-phosphate + H2O | cytosol | 4.2.1.12 | 1116055.3.2649_2.peg | -
2-dehydro-3-deoxy-phosphogluconate aldolase | 2-Dehydro-3-deoxy-D-gluconate 6-phosphate → Glyceraldehyde 3-phosphate + Pyruvate | cytosol | 4.1.2.14 | - | -
2-Deoxy-D-ribose-5-phosphate acetaldehyde-lyase | 2-deoxy-D-ribose 5-phosphate(2-) ⇌ Acetaldehyde + Glyceraldehyde 3-phosphate | cytosol | 4.1.2.4 | ECP02999179_RS27550 | -
Transaldolase | Glyceraldehyde 3-phosphate + Sedoheptulose 7-phosphate ⇌ D-Erythrose 4-phosphate + D-Fructose 6-phosphate | cytosol | 2.2.1.2 | 1116055.3.3246_41.peg or 1116055.3.483_41.peg | -
Sedoheptulose 1,7-bisphosphate D-glyceraldehyde-3-phosphate-lyase | Sedoheptulose 1,7-bisphosphate ⇌ Dihydroxyacetone phosphate + D-Erythrose 4-phosphate | cytosol | 4.1.2.13 | ECP02999179_RS19050 or ECP02999179_RS14820 | -
Transketolase | D-Erythrose 4-phosphate + D-xylulose 5-phosphate(2-) ⇌ D-Fructose 6-phosphate + Glyceraldehyde 3-phosphate | cytosol | 2.2.1.1 | 1116055.3.3247_42.peg or 1116055.3.3763_42.peg | -
Transketolase | alpha-D-Ribose 5-phosphate + D-xylulose 5-phosphate(2-) ⇌ Glyceraldehyde 3-phosphate + Sedoheptulose 7-phosphate | cytosol | 2.2.1.1 | 1116055.3.3247_42.peg or 1116055.3.3763_42.peg | -
ATPSedoheptulose 7-phosphate 1-phosphotransferase | ATP + Sedoheptulose 7-phosphate → ADP + H+ + Sedoheptulose 1,7-bisphosphate | cytosol | 2.7.1.11 | ECP02999179_RS24800 | -
Phosphogluconate Dehydrogenase | 6-Phospho-D-gluconate + NADP+ → CO2 + NADPH + D-ribulose 5-phosphate(2-) | cytosol | 1.1.1.351, 1.1.1.44 | 1116055.3.2845_18.peg | -
Ribulose 5-Phosphate 3-Epimerase | D-ribulose 5-phosphate(2-) ⇌ D-xylulose 5-phosphate(2-) | cytosol | 5.1.3.1 | ECP02999179_RS21500 | -
Ribose-5-Phosphate Isomerase | alpha-D-Ribose 5-phosphate ⇌ D-ribulose 5-phosphate(2-) | cytosol | 5.3.1.6 | 1116055.3.5084_40.peg | -
Deoxyribokinase | ATP + 2-deoxy-D-ribose → 2-deoxy-D-ribose 5-phosphate(2-) + ADP + H+ | cytosol | 2.7.1.15 | ECP02999179_RS19780 or ECP02999179_RS26975 or ECP02999179_RS23665 | -
2-Deoxy-D-Ribose 1-Phosphate 1, 5-Phosphomutase Ec:5.4.2.7 | 2-Deoxy-D-ribose 1-phosphate ⇌ 2-deoxy-D-ribose 5-phosphate(2-) | cytosol | 5.4.2.7 | ECP02999179_RS27560 | -
glucose 6-phosphate dehydrogenase | D-Glucose 6-phosphate + NADP+ → 6-phospho-D-glucono-1,5-lactone + H+ + NADPH | cytosol | - | ECP02999179_RS13550 | -
6-Phosphogluconolactonase | 6-phospho-D-glucono-1,5-lactone + H2O → 6-Phospho-D-gluconate + H+ | cytosol | 3.1.1.31 | 1116055.3.1273_32.peg | -
Glucose dehydrogenase (ubiquinone-8 as acceptor), periplasmatic | D-glucose [periplasm] + H2O [periplasm] + Ubiquinone-8 [cytosol] → D-gluconate [periplasm] + H+ [periplasm] + Ubiquinol-8 [cytosol] | several | - | - | -
beta-D-Glucose:quinone 1-oxoreductase (menaquinone) | beta D-glucose + Menaquinone 8 ⇌ Gluconolactone + Menaquinol 8 | cytosol | - | 1116055.3.601_17.peg | -
beta-D-Glucose:quinone 1-oxoreductase (ubiquinone), irreversible | beta D-glucose + Ubiquinone-8 → Gluconolactone + Ubiquinol-8 | cytosol | - | 1116055.3.601_17.peg | -
L-idonate 5-dehydrogenase | 5-Dehydro-D-gluconate + H+ + NADH ⇌ L-Idonate + NAD+ | cytosol | 1.1.1.264 | ECP02999179_RS26720 | -
L-indonate 5-dehydrogenase (NADP) | 5-Dehydro-D-gluconate + H+ + NADPH → L-Idonate + NADP+ | cytosol | 1.1.1.264 | ECP02999179_RS26720 | -
Phosphopentomutase | alpha-D-Ribose 1-phosphate ⇌ alpha-D-Ribose 5-phosphate | cytosol | 5.4.2.-, 5.4.2.2, 5.4.2.7 | ECP02999179_RS27560 | -
Phosphoribosylpyrophosphate Synthetase | ATP + alpha-D-Ribose 5-phosphate ⇌ AMP + H+ + 5-Phospho-alpha-D-ribose 1-diphosphate | cytosol | 2.7.6.1 | ECP02999179_RS10045 | -
Ribokinase | ATP + D-ribose → ADP + H+ + alpha-D-Ribose 5-phosphate | cytosol | 2.7.1.15 | ECP02999179_RS23665 or ECP02999179_RS19780 or ECP02999179_RS26975 | -
D-Ribulokinase | ATP + D-ribulose → ADP + H+ + D-ribulose 5-phosphate(2-) | cytosol | 2.7.1.47 | ECP02999179_RS02835 | -
L-ribulokinase (L-ribulose) | ATP + L-Ribulose → ADP + H+ + L-Ribulose 5-phosphate | cytosol | 2.7.1.16 | ECP02999179_RS02835 | -
Xylulokinase | ATP + D-xylulose → ADP + H+ + D-xylulose 5-phosphate(2-) | cytosol | 2.7.1.17 | ECP02999179_RS22615 | -

Genes: ECP02999179_RS26715, ECP02999179_RS19780, ECP02999179_RS26975, ECP02999179_RS23665, ECP02999179_RS27550, 1116055.3.2649_2.peg, ECP02999179_RS19050, ECP02999179_RS14820, ECP02999179_RS13550, 1116055.3.2845_18.peg, ECP02999179_RS21775, ECP02999179_RS26725, 1116055.3.601_17.peg, ECP02999179_RS26720, ECP02999179_RS24800, 1116055.3.1273_32.peg, ECP02999179_RS27560, ECP02999179_RS10045, ECP02999179_RS02835, ECP02999179_RS21500, 1116055.3.5084_40.peg, 1116055.3.3246_41.peg, 1116055.3.483_41.peg, 1116055.3.3247_42.peg, 1116055.3.3763_42.peg, ECP02999179_RS22615